One subsystem of Coprosoma_intestinipullorum_corn_gapFilled_adapted (ParkinsonLab/Chicken_microbiome), a genome-scale metabolic model of an organism or community that the file does not name: 3 reactions and 2 genes.

1. Acetyl-CoA:formate C-acetyltransferase, EC 2.3.1.54
   Pyruvate + CoA => Acetyl-CoA + Formate  (cytosol)
   Genes: k141_245_14772_12556

2. Propane-1,3-diol:NAD+ 1-oxidoreductase, EC 1.1.1.202
   H+ + NADH + Propanal <=> NAD + Optal  (cytosol)
   Genes: k141_269_13092_14237

3. propanoyl-CoA:formate C-propanoyltransferase, EC 2.3.1.54
   CoA + 2-Oxobutyrate => Formate + Propionyl-CoA  (cytosol)
   Genes: k141_245_14772_12556

Subsystem: pyruvate fermentation to ethanol I